One subsystem of ML_bin_13_pep (JianfengLiu1/Biohydrogen_GEMs_iMeta), a genome-scale metabolic model of an organism or community that the file does not name: 18 reactions and 4 genes.
The model file names no subsystems; reactions are grouped by the subsystem or pathway that their identifiers have in BiGG, VMH, KEGG or MetaCyc, so a group may be only a fragment of its pathway.

reaction | equation | compartment | EC | gene rule | PMID
DATP:cytidine 5'-phosphotransferase | Cytidine + DATP → CMP + DADP + H+ | cytosol | 2.7.1.48 | ML_bin_13_GM000100 | -
DATP:uridine 5'-phosphotransferase | DATP + Uridine → DADP + H+ + UMP | cytosol | 2.7.1.48 | ML_bin_13_GM000100 | -
DCMP deaminase | DCMP + H2O + H+ → DUMP + Ammonium | cytosol | 3.5.4.12 | ML_bin_13_GM001836 | -
DCTP:cytidine 5'-phosphotransferase | Cytidine + DCTP → CMP + DCDP + H+ | cytosol | 2.7.1.48 | ML_bin_13_GM000100 | -
DCTP:uridine 5'-phosphotransferase | DCTP + Uridine → DCDP + H+ + UMP | cytosol | 2.7.1.48 | ML_bin_13_GM000100 | -
DGTP:cytidine 5'-phosphotransferase | Cytidine + DGTP → CMP + DGDP + H+ | cytosol | 2.7.1.48 | ML_bin_13_GM000100 | -
DGTP:uridine 5'-phosphotransferase | DGTP + Uridine → DGDP + H+ + UMP | cytosol | 2.7.1.48 | ML_bin_13_GM000100 | -
Dihydropyrimidinase | 5,6-dihydrouracil + H2O → N-Carbamoyl-beta-alanine + H+ | cytosol | 3.5.2.2 | - | -
Beta-ureidopropionase | N-Carbamoyl-beta-alanine + H2O + 2 H+ → Beta-Alanine + CO2 + Ammonium | cytosol | 3.5.1.6 | ML_bin_13_GM001756 | -
DTTP:cytidine 5'-phosphotransferase | Cytidine + DTTP → CMP + DTDP + H+ | cytosol | 2.7.1.48 | ML_bin_13_GM000100 | -
DTTP:uridine 5'-phosphotransferase | DTTP + Uridine → DTDP + H+ + UMP | cytosol | 2.7.1.48 | ML_bin_13_GM000100 | -
DUTP:cytidine 5'-phosphotransferase | Cytidine + DUTP ⇌ CMP + DUDP + H+ | cytosol | 2.7.1.48 | ML_bin_13_GM000100 | -
DUTP:uridine 5'-phosphotransferase | DUTP + Uridine → DUDP + H+ + UMP | cytosol | 2.7.1.48 | ML_bin_13_GM000100 | -
UTP:cytidine 5'-phosphotransferase | Cytidine + UTP → CMP + H+ + UDP | cytosol | 2.7.1.48 | ML_bin_13_GM000100 | -
UTP:uridine 5'-phosphotransferase | Uridine + UTP → H+ + UDP + UMP | cytosol | 2.7.1.48 | ML_bin_13_GM000100 | -
ITP:cytidine 5'-phosphotransferase | Cytidine + ITP → CMP + H+ + IDP | cytosol | 2.7.1.48 | ML_bin_13_GM000100 | -
Pyruvate kinase(5) | H+ + IDP + Phosphoenolpyruvate → ITP + Pyruvate | cytosol | 2.7.1.40 | ML_bin_13_GM001564 | -
Uridine kinase (ITP:Uridine) | ITP + Uridine → H+ + IDP + UMP | cytosol | 2.7.1.48 | ML_bin_13_GM000100 | -

Genes: ML_bin_13_GM001756, ML_bin_13_GM000100, ML_bin_13_GM001836, ML_bin_13_GM001564

Subsystem: Pyrimidine metabolism